Ribosome - Rhizobium sp. C104
KEGG pathway rhic03010
Organism: Rhizobium sp. C104 (Prokaryotes > Bacteria > Alphaproteobacteria > Rhizobium)
Derived from the reference map by orthology, which does not show that the pathway is active here.
Only part of this genome's gene assignments is listed here.
Class: Genetic Information Processing > Translation

## Genes
* rplK (MF410_10540): large subunit ribosomal protein L11 [K02867]
* rplN (MF410_10430): large subunit ribosomal protein L14 [K02874]
* rplP (MF410_10445): large subunit ribosomal protein L16 [K02878]
* rplR (MF410_10400): large subunit ribosomal protein L18 [K02881]
* rplX (MF410_10425): large subunit ribosomal protein L24 [K02895]
* rpmB (MF410_21150): large subunit ribosomal protein L28 [K02902]
* rplC (MF410_10480): large subunit ribosomal protein L3 [K02906]
* rpmE (MF410_22840): large subunit ribosomal protein L31 [K02909]
* rpmG (MF410_10705): large subunit ribosomal protein L33 [K02913]
* ykgO (MF410_22690): large subunit ribosomal protein L36 [K02919]
* rplI (MF410_11635): large subunit ribosomal protein L9 [K02939]
* rpsA (MF410_18930): small subunit ribosomal protein S1 [K02945]
* rpsL (MF410_10505): small subunit ribosomal protein S12 [K02950]
* rpsN (MF410_10415): small subunit ribosomal protein S14 [K02954]
* rpsS (MF410_10460): small subunit ribosomal protein S19 [K02965]
* rpsB (MF410_08910): small subunit ribosomal protein S2 [K02967]
* rpsF (MF410_11620): small subunit ribosomal protein S6 [K02990]
* rpsG (MF410_10500): small subunit ribosomal protein S7 [K02992]
* rpsH (MF410_10410): small subunit ribosomal protein S8 [K02994]
* rpsI (MF410_11005): small subunit ribosomal protein S9 [K02996]
